filtered-Reactions.tbl (DriesClose/Validation-PaRMMoSaHN): bile acid 7beta-dehydroxylation
Organism: an organism or community that the file does not name
6 reactions and 2 genes.

1. 3alpha-Hydroxy-5beta-cholanate:NAD+ oxidoreductase (rxn02890_c0), EC 1.1.1.52
   NAD + Lithocholate ⇌ H+ + NADH + 3-Oxo-5beta-cholanate  (cytosol)
   Genes: EABAIN_05235

2. 3,7,12-trioxo-5beta-cholanate dehydrogenase (rxn21854_c0), EC 1.1.1.52
   NAD + Cholate ⇌ H+ + NADH + (5beta,7alpha,12alpha)-7,12-dihydroxy-3-oxocholan-24-oate  (cytosol)
   Genes: EABAIN_05235

3. rxn43871_c0, EC 1.3.1.114
   H+ + NADH + 12-alpha-hydroxy-3 oxochol-4-enoate → NAD + (5beta,12alpha)-12-hydroxy-3-oxocholan-24-oate  (cytosol)
   Genes: EABAIN_01490

4. 3alpha-hydroxycholanate dehydrogenase (NAD+) utilizing DCA (rxn45097_c0)
   NAD + Deoxycholate ⇌ H+ + NADH + (5beta,12alpha)-12-hydroxy-3-oxocholan-24-oate  (cytosol)
   Genes: EABAIN_05235

5. 3-alpha hydroxysteroid dehydrogenase, NAD+ dependent (rxn90075_c0), EC 1.1.1.52
   NAD [cytosol] + Cholate [extracellular space] ⇌ H+ [cytosol] + NADH [cytosol] + (5beta,7alpha,12alpha)-7,12-dihydroxy-3-oxocholan-24-oate [extracellular space]
   Genes: EABAIN_05235

6. 3-dehydro-bile acid Δ4,6-reductase (rxn90082_c0), EC 1.3.1.114
   H+ + NADH + 3-oxochol-4-en-24-oate-c0 → NAD + 3-Oxo-5beta-cholanate  (cytosol)
   Genes: EABAIN_01490

Genes: EABAIN_05235, EABAIN_01490